EMBL GEMs Mycoplasma glycophilum ATCC 35277: Sterol Biosynthesis
Organism: Mycoplasma glycophilum ATCC 35277
3 reactions.
The model file names no subsystems; reactions are grouped by the subsystem or pathway that their identifiers have in BiGG, VMH, KEGG or MetaCyc, so a group may be only a fragment of its pathway.

reaction | equation | compartment | EC | gene rule | PMID
Mevalonate kinase  atp | ATP + R Mevalonate → ADP + H+ + R 5 Phosphomevalonate | cytosol | 2.7.1.36 | - | -
Phosphomevalonate kinase | ATP + R 5 Phosphomevalonate → ADP + R 5 Diphosphomevalonate | cytosol | 2.7.4.2 | - | -
Diphosphomevalonate decarboxylase | ATP + R 5 Diphosphomevalonate → ADP + CO2 + Isopentenyl diphosphate + Phosphate | cytosol | 4.1.1.33 | - | -